One subsystem of tarmodel2 (hongzhonglu/AlphaGEM), a genome-scale metabolic model of an organism or community that the file does not name: 472 reactions and 38 genes (part 4 of 4).

reaction | equation | compartment | EC | gene rule | PMID
PS decarboxylase (1-16:0, 2-18:1), vacuolar membrane | phosphatidyl-L-serine (1-16:0, 2-18:1) => carbon dioxide + phosphatidylethanolamine (1-16:0, 2-18:1) | vm | 4.1.1.65 | Q5AK66 | 22345606
PS decarboxylase (1-16:1, 2-18:1), vacuolar membrane | phosphatidyl-L-serine (1-16:1, 2-18:1) => carbon dioxide + phosphatidylethanolamine (1-16:1, 2-18:1) | vm | 4.1.1.65 | Q5AK66 | 22345606
PS decarboxylase (1-18:0, 2-18:1), vacuolar membrane | phosphatidyl-L-serine (1-18:0, 2-18:1) => carbon dioxide + phosphatidylethanolamine (1-18:0, 2-18:1) | vm | 4.1.1.65 | Q5AK66 | 22345606
PS decarboxylase (1-18:1, 2-18:1), vacuolar membrane | phosphatidyl-L-serine (1-18:1, 2-18:1) => carbon dioxide + phosphatidylethanolamine (1-18:1, 2-18:1) | vm | 4.1.1.65 | Q5AK66 | 22345606
DAG kinase (1-16:0, 2-16:1), ER membrane | H+ + diglyceride (1-16:0, 2-16:1) + CTP => phosphatidate (1-16:0, 2-16:1) + CDP | erm | 2.7.1.174 | Q5AD22 | 22345606
CDP-diacylglycerol synthase (1-16:0, 2-16:1), ER membrane | H+ + phosphatidate (1-16:0, 2-16:1) + CTP <=> diphosphate + CDP-diacylglycerol (1-16:0, 2-16:1) | erm | 2.7.7.41 | A0A1D8PNV9 | 22345606
PS synthase (1-16:0, 2-16:1), ER membrane | CDP-diacylglycerol (1-16:0, 2-16:1) + L-serine => 2 H+ + CMP + phosphatidyl-L-serine (1-16:0, 2-16:1) | erm | 2.7.8.8 | A0A1D8PF32 | 22345606
DAG kinase (1-16:1, 2-16:1), ER membrane | H+ + diglyceride (1-16:1, 2-16:1) + CTP => phosphatidate (1-16:1, 2-16:1) + CDP | erm | 2.7.1.174 | Q5AD22 | 22345606
CDP-diacylglycerol synthase (1-16:1, 2-16:1), ER membrane | H+ + phosphatidate (1-16:1, 2-16:1) + CTP <=> diphosphate + CDP-diacylglycerol (1-16:1, 2-16:1) | erm | 2.7.7.41 | A0A1D8PNV9 | 22345606
PS synthase (1-16:1, 2-16:1), ER membrane | CDP-diacylglycerol (1-16:1, 2-16:1) + L-serine => 2 H+ + CMP + phosphatidyl-L-serine (1-16:1, 2-16:1) | erm | 2.7.8.8 | A0A1D8PF32 | 22345606
DAG kinase (1-18:0, 2-16:1), ER membrane | H+ + diglyceride (1-18:0, 2-16:1) + CTP => phosphatidate (1-18:0, 2-16:1) + CDP | erm | 2.7.1.174 | Q5AD22 | 22345606
CDP-diacylglycerol synthase (1-18:0, 2-16:1), ER membrane | H+ + phosphatidate (1-18:0, 2-16:1) + CTP <=> diphosphate + CDP-diacylglycerol (1-18:0, 2-16:1) | erm | 2.7.7.41 | A0A1D8PNV9 | 22345606
PS synthase (1-18:0, 2-16:1), ER membrane | CDP-diacylglycerol (1-18:0, 2-16:1) + L-serine => 2 H+ + CMP + phosphatidyl-L-serine (1-18:0, 2-16:1) | erm | 2.7.8.8 | A0A1D8PF32 | 22345606
DAG kinase (1-18:1, 2-16:1), ER membrane | H+ + diglyceride (1-18:1, 2-16:1) + CTP => phosphatidate (1-18:1, 2-16:1) + CDP | erm | 2.7.1.174 | Q5AD22 | 22345606
CDP-diacylglycerol synthase (1-18:1, 2-16:1), ER membrane | H+ + phosphatidate (1-18:1, 2-16:1) + CTP <=> diphosphate + CDP-diacylglycerol (1-18:1, 2-16:1) | erm | 2.7.7.41 | A0A1D8PNV9 | 22345606
PS synthase (1-18:1, 2-16:1), ER membrane | CDP-diacylglycerol (1-18:1, 2-16:1) + L-serine => 2 H+ + CMP + phosphatidyl-L-serine (1-18:1, 2-16:1) | erm | 2.7.8.8 | A0A1D8PF32 | 22345606
DAG kinase (1-16:0, 2-18:1), ER membrane | H+ + diglyceride (1-16:0, 2-18:1) + CTP => phosphatidate (1-16:0, 2-18:1) + CDP | erm | 2.7.1.174 | Q5AD22 | 22345606
CDP-diacylglycerol synthase (1-16:0, 2-18:1), ER membrane | H+ + phosphatidate (1-16:0, 2-18:1) + CTP <=> diphosphate + CDP-diacylglycerol (1-16:0, 2-18:1) | erm | 2.7.7.41 | A0A1D8PNV9 | 22345606
PS synthase (1-16:0, 2-18:1), ER membrane | CDP-diacylglycerol (1-16:0, 2-18:1) + L-serine => 2 H+ + CMP + phosphatidyl-L-serine (1-16:0, 2-18:1) | erm | 2.7.8.8 | A0A1D8PF32 | 22345606
DAG kinase (1-16:1, 2-18:1), ER membrane | H+ + diglyceride (1-16:1, 2-18:1) + CTP => phosphatidate (1-16:1, 2-18:1) + CDP | erm | 2.7.1.174 | Q5AD22 | 22345606
CDP-diacylglycerol synthase (1-16:1, 2-18:1), ER membrane | H+ + phosphatidate (1-16:1, 2-18:1) + CTP <=> diphosphate + CDP-diacylglycerol (1-16:1, 2-18:1) | erm | 2.7.7.41 | A0A1D8PNV9 | 22345606
PS synthase (1-16:1, 2-18:1), ER membrane | CDP-diacylglycerol (1-16:1, 2-18:1) + L-serine => 2 H+ + CMP + phosphatidyl-L-serine (1-16:1, 2-18:1) | erm | 2.7.8.8 | A0A1D8PF32 | 22345606
DAG kinase (1-18:0, 2-18:1), ER membrane | H+ + diglyceride (1-18:0, 2-18:1) + CTP => phosphatidate (1-18:0, 2-18:1) + CDP | erm | 2.7.1.174 | Q5AD22 | 22345606
CDP-diacylglycerol synthase (1-18:0, 2-18:1), ER membrane | H+ + phosphatidate (1-18:0, 2-18:1) + CTP <=> diphosphate + CDP-diacylglycerol (1-18:0, 2-18:1) | erm | 2.7.7.41 | A0A1D8PNV9 | 22345606
PS synthase (1-18:0, 2-18:1), ER membrane | CDP-diacylglycerol (1-18:0, 2-18:1) + L-serine => 2 H+ + CMP + phosphatidyl-L-serine (1-18:0, 2-18:1) | erm | 2.7.8.8 | A0A1D8PF32 | 22345606
DAG kinase (1-18:1, 2-18:1), ER membrane | H+ + diglyceride (1-18:1, 2-18:1) + CTP => phosphatidate (1-18:1, 2-18:1) + CDP | erm | 2.7.1.174 | Q5AD22 | 22345606
CDP-diacylglycerol synthase (1-18:1, 2-18:1), ER membrane | H+ + phosphatidate (1-18:1, 2-18:1) + CTP <=> diphosphate + CDP-diacylglycerol (1-18:1, 2-18:1) | erm | 2.7.7.41 | A0A1D8PNV9 | 22345606
PS synthase (1-18:1, 2-18:1), ER membrane | CDP-diacylglycerol (1-18:1, 2-18:1) + L-serine => 2 H+ + CMP + phosphatidyl-L-serine (1-18:1, 2-18:1) | erm | 2.7.8.8 | A0A1D8PF32 | 22345606
ethanolaminephosphotransferase (1-16:0, 2-16:1), ER membrane | diglyceride (1-16:0, 2-16:1) + CDP-ethanolamine => H+ + CMP + phosphatidylethanolamine (1-16:0, 2-16:1) | erm | 2.7.8.1, 2.7.8.2 | Q59M00 | 22345606
PE methyltransferase (1-16:0, 2-16:1), ER membrane | phosphatidylethanolamine (1-16:0, 2-16:1) + S-adenosyl-L-methionine => H+ + S-adenosyl-L-homocysteine + phosphatidyl-N-methylethanolamine (1-16:0, 2-16:1) | erm | 2.1.1.17, 2.1.1.71 | Q59LV5 or A0A1D8PKM5 | 22345606
phosphatidyl-N-methylethanolamine methyltransferase (1-16:0, 2-16:1), ER membrane | S-adenosyl-L-methionine + phosphatidyl-N-methylethanolamine (1-16:0, 2-16:1) => H+ + S-adenosyl-L-homocysteine + phosphatidyl-N,N-dimethylethanolamine (1-16:0, 2-16:1) | erm | 2.1.1.17, 2.1.1.71 | A0A1D8PKM5 | 22345606
phosphatidyl-N,N-dimethylethanolamine methyltransferase (1-16:0, 2-16:1), ER membrane | S-adenosyl-L-methionine + phosphatidyl-N,N-dimethylethanolamine (1-16:0, 2-16:1) => H+ + S-adenosyl-L-homocysteine + phosphatidylcholine (1-16:0, 2-16:1) | erm | 2.1.1.17, 2.1.1.71 | A0A1D8PKM5 | 22345606
PC phospholipase B (1-16:0, 2-16:1), ER membrane | H2O + phosphatidylcholine (1-16:0, 2-16:1) => H+ + palmitoleate + 1-acylglycerophosphocholine (16:0) | erm | 3.1.1.5 | Q5A368 | 22345606
LPC phospholipase B (16:0), ER membrane | H2O + 1-acylglycerophosphocholine (16:0) => H+ + palmitate + sn-glycero-3-phosphocholine | erm | 3.1.1.5 | Q5A368 | 22345606
ethanolaminephosphotransferase (1-16:1, 2-16:1), ER membrane | diglyceride (1-16:1, 2-16:1) + CDP-ethanolamine => H+ + CMP + phosphatidylethanolamine (1-16:1, 2-16:1) | erm | 2.7.8.1, 2.7.8.2 | Q59M00 | 22345606
PE methyltransferase (1-16:1, 2-16:1), ER membrane | S-adenosyl-L-methionine + phosphatidylethanolamine (1-16:1, 2-16:1) => H+ + S-adenosyl-L-homocysteine + phosphatidyl-N-methylethanolamine (1-16:1, 2-16:1) | erm | 2.1.1.17, 2.1.1.71 | Q59LV5 or A0A1D8PKM5 | 22345606
phosphatidyl-N-methylethanolamine methyltransferase (1-16:1, 2-16:1), ER membrane | S-adenosyl-L-methionine + phosphatidyl-N-methylethanolamine (1-16:1, 2-16:1) => H+ + S-adenosyl-L-homocysteine + phosphatidyl-N,N-dimethylethanolamine (1-16:1, 2-16:1) | erm | 2.1.1.17, 2.1.1.71 | A0A1D8PKM5 | 22345606
phosphatidyl-N,N-dimethylethanolamine methyltransferase (1-16:1, 2-16:1), ER membrane | S-adenosyl-L-methionine + phosphatidyl-N,N-dimethylethanolamine (1-16:1, 2-16:1) => H+ + S-adenosyl-L-homocysteine + phosphatidylcholine (1-16:1, 2-16:1) | erm | 2.1.1.17, 2.1.1.71 | A0A1D8PKM5 | 22345606
PC phospholipase B (1-16:1, 2-16:1), ER membrane | H2O + phosphatidylcholine (1-16:1, 2-16:1) => H+ + palmitoleate + 1-acylglycerophosphocholine (16:1) | erm | 3.1.1.5 | Q5A368 | 22345606
LPC phospholipase B (16:1), ER membrane | H2O + 1-acylglycerophosphocholine (16:1) => H+ + palmitoleate + sn-glycero-3-phosphocholine | erm | 3.1.1.5 | Q5A368 | 22345606
ethanolaminephosphotransferase (1-18:0, 2-16:1), ER membrane | diglyceride (1-18:0, 2-16:1) + CDP-ethanolamine => H+ + CMP + phosphatidylethanolamine (1-18:0, 2-16:1) | erm | 2.7.8.1, 2.7.8.2 | Q59M00 | 22345606
PE methyltransferase (1-18:0, 2-16:1), ER membrane | S-adenosyl-L-methionine + phosphatidylethanolamine (1-18:0, 2-16:1) => H+ + S-adenosyl-L-homocysteine + phosphatidyl-N-methylethanolamine (1-18:0, 2-16:1) | erm | 2.1.1.17, 2.1.1.71 | Q59LV5 or A0A1D8PKM5 | 22345606
phosphatidyl-N-methylethanolamine methyltransferase (1-18:0, 2-16:1), ER membrane | S-adenosyl-L-methionine + phosphatidyl-N-methylethanolamine (1-18:0, 2-16:1) => H+ + S-adenosyl-L-homocysteine + phosphatidyl-N,N-dimethylethanolamine (1-18:0, 2-16:1) | erm | 2.1.1.17, 2.1.1.71 | A0A1D8PKM5 | 22345606
phosphatidyl-N,N-dimethylethanolamine methyltransferase (1-18:0, 2-16:1), ER membrane | S-adenosyl-L-methionine + phosphatidyl-N,N-dimethylethanolamine (1-18:0, 2-16:1) => H+ + S-adenosyl-L-homocysteine + phosphatidylcholine (1-18:0, 2-16:1) | erm | 2.1.1.17, 2.1.1.71 | A0A1D8PKM5 | 22345606
PC phospholipase B (1-18:0, 2-16:1), ER membrane | H2O + phosphatidylcholine (1-18:0, 2-16:1) => H+ + palmitoleate + 1-acylglycerophosphocholine (18:0) | erm | 3.1.1.5 | Q5A368 | 22345606
LPC phospholipase B (18:0), ER membrane | H2O + 1-acylglycerophosphocholine (18:0) => H+ + stearate + sn-glycero-3-phosphocholine | erm | 3.1.1.5 | Q5A368 | 22345606
ethanolaminephosphotransferase (1-18:1, 2-16:1), ER membrane | diglyceride (1-18:1, 2-16:1) + CDP-ethanolamine => H+ + CMP + phosphatidylethanolamine (1-18:1, 2-16:1) | erm | 2.7.8.1, 2.7.8.2 | Q59M00 | 22345606
PE methyltransferase (1-18:1, 2-16:1), ER membrane | S-adenosyl-L-methionine + phosphatidylethanolamine (1-18:1, 2-16:1) => H+ + S-adenosyl-L-homocysteine + phosphatidyl-N-methylethanolamine (1-18:1, 2-16:1) | erm | 2.1.1.17, 2.1.1.71 | Q59LV5 or A0A1D8PKM5 | 22345606
phosphatidyl-N-methylethanolamine methyltransferase (1-18:1, 2-16:1), ER membrane | S-adenosyl-L-methionine + phosphatidyl-N-methylethanolamine (1-18:1, 2-16:1) => H+ + S-adenosyl-L-homocysteine + phosphatidyl-N,N-dimethylethanolamine (1-18:1, 2-16:1) | erm | 2.1.1.17, 2.1.1.71 | A0A1D8PKM5 | 22345606
phosphatidyl-N,N-dimethylethanolamine methyltransferase (1-18:1, 2-16:1), ER membrane | S-adenosyl-L-methionine + phosphatidyl-N,N-dimethylethanolamine (1-18:1, 2-16:1) => H+ + S-adenosyl-L-homocysteine + phosphatidylcholine (1-18:1, 2-16:1) | erm | 2.1.1.17, 2.1.1.71 | A0A1D8PKM5 | 22345606
PC phospholipase B (1-18:1, 2-16:1), ER membrane | H2O + phosphatidylcholine (1-18:1, 2-16:1) => H+ + palmitoleate + 1-acylglycerophosphocholine (18:1) | erm | 3.1.1.5 | Q5A368 | 22345606
LPC phospholipase B (18:1), ER membrane | H2O + 1-acylglycerophosphocholine (18:1) => H+ + oleate + sn-glycero-3-phosphocholine | erm | 3.1.1.5 | Q5A368 | 22345606
ethanolaminephosphotransferase (1-16:0, 2-18:1), ER membrane | diglyceride (1-16:0, 2-18:1) + CDP-ethanolamine => H+ + CMP + phosphatidylethanolamine (1-16:0, 2-18:1) | erm | 2.7.8.1, 2.7.8.2 | Q59M00 | 22345606
PE methyltransferase (1-16:0, 2-18:1), ER membrane | S-adenosyl-L-methionine + phosphatidylethanolamine (1-16:0, 2-18:1) => H+ + S-adenosyl-L-homocysteine + phosphatidyl-N-methylethanolamine (1-16:0, 2-18:1) | erm | 2.1.1.17, 2.1.1.71 | Q59LV5 or A0A1D8PKM5 | 22345606
phosphatidyl-N-methylethanolamine methyltransferase (1-16:0, 2-18:1), ER membrane | S-adenosyl-L-methionine + phosphatidyl-N-methylethanolamine (1-16:0, 2-18:1) => H+ + S-adenosyl-L-homocysteine + phosphatidyl-N,N-dimethylethanolamine (1-16:0, 2-18:1) | erm | 2.1.1.17, 2.1.1.71 | A0A1D8PKM5 | 22345606
phosphatidyl-N,N-dimethylethanolamine methyltransferase (1-16:0, 2-18:1), ER membrane | S-adenosyl-L-methionine + phosphatidyl-N,N-dimethylethanolamine (1-16:0, 2-18:1) => H+ + S-adenosyl-L-homocysteine + phosphatidylcholine (1-16:0, 2-18:1) | erm | 2.1.1.17, 2.1.1.71 | A0A1D8PKM5 | 22345606
PC phospholipase B (1-16:0, 2-18:1), ER membrane | H2O + phosphatidylcholine (1-16:0, 2-18:1) => H+ + oleate + 1-acylglycerophosphocholine (16:0) | erm | 3.1.1.5 | Q5A368 | 22345606
ethanolaminephosphotransferase (1-16:1, 2-18:1), ER membrane | diglyceride (1-16:1, 2-18:1) + CDP-ethanolamine => H+ + CMP + phosphatidylethanolamine (1-16:1, 2-18:1) | erm | 2.7.8.1, 2.7.8.2 | Q59M00 | 22345606
PE methyltransferase (1-16:1, 2-18:1), ER membrane | S-adenosyl-L-methionine + phosphatidylethanolamine (1-16:1, 2-18:1) => H+ + S-adenosyl-L-homocysteine + phosphatidyl-N-methylethanolamine (1-16:1, 2-18:1) | erm | 2.1.1.17, 2.1.1.71 | Q59LV5 or A0A1D8PKM5 | 22345606
phosphatidyl-N-methylethanolamine methyltransferase (1-16:1, 2-18:1), ER membrane | S-adenosyl-L-methionine + phosphatidyl-N-methylethanolamine (1-16:1, 2-18:1) => H+ + S-adenosyl-L-homocysteine + phosphatidyl-N,N-dimethylethanolamine (1-16:1, 2-18:1) | erm | 2.1.1.17, 2.1.1.71 | A0A1D8PKM5 | 22345606
phosphatidyl-N,N-dimethylethanolamine methyltransferase (1-16:1, 2-18:1), ER membrane | S-adenosyl-L-methionine + phosphatidyl-N,N-dimethylethanolamine (1-16:1, 2-18:1) => H+ + S-adenosyl-L-homocysteine + phosphatidylcholine (1-16:1, 2-18:1) | erm | 2.1.1.17, 2.1.1.71 | A0A1D8PKM5 | 22345606
PC phospholipase B (1-16:1, 2-18:1), ER membrane | H2O + phosphatidylcholine (1-16:1, 2-18:1) => H+ + oleate + 1-acylglycerophosphocholine (16:1) | erm | 3.1.1.5 | Q5A368 | 22345606
ethanolaminephosphotransferase (1-18:0, 2-18:1), ER membrane | diglyceride (1-18:0, 2-18:1) + CDP-ethanolamine => H+ + CMP + phosphatidylethanolamine (1-18:0, 2-18:1) | erm | 2.7.8.1, 2.7.8.2 | Q59M00 | 22345606
PE methyltransferase (1-18:0, 2-18:1), ER membrane | S-adenosyl-L-methionine + phosphatidylethanolamine (1-18:0, 2-18:1) => H+ + S-adenosyl-L-homocysteine + phosphatidyl-N-methylethanolamine (1-18:0, 2-18:1) | erm | 2.1.1.17, 2.1.1.71 | Q59LV5 or A0A1D8PKM5 | 22345606
phosphatidyl-N-methylethanolamine methyltransferase (1-18:0, 2-18:1), ER membrane | S-adenosyl-L-methionine + phosphatidyl-N-methylethanolamine (1-18:0, 2-18:1) => H+ + S-adenosyl-L-homocysteine + phosphatidyl-N,N-dimethylethanolamine (1-18:0, 2-18:1) | erm | 2.1.1.17, 2.1.1.71 | A0A1D8PKM5 | 22345606
phosphatidyl-N,N-dimethylethanolamine methyltransferase (1-18:0, 2-18:1), ER membrane | S-adenosyl-L-methionine + phosphatidyl-N,N-dimethylethanolamine (1-18:0, 2-18:1) => H+ + S-adenosyl-L-homocysteine + phosphatidylcholine (1-18:0, 2-18:1) | erm | 2.1.1.17, 2.1.1.71 | A0A1D8PKM5 | 22345606
PC phospholipase B (1-18:0, 2-18:1), ER membrane | H2O + phosphatidylcholine (1-18:0, 2-18:1) => H+ + oleate + 1-acylglycerophosphocholine (18:0) | erm | 3.1.1.5 | Q5A368 | 22345606
ethanolaminephosphotransferase (1-18:1, 2-18:1), ER membrane | diglyceride (1-18:1, 2-18:1) + CDP-ethanolamine => H+ + CMP + phosphatidylethanolamine (1-18:1, 2-18:1) | erm | 2.7.8.1, 2.7.8.2 | Q59M00 | 22345606
PE methyltransferase (1-18:1, 2-18:1), ER membrane | S-adenosyl-L-methionine + phosphatidylethanolamine (1-18:1, 2-18:1) => H+ + S-adenosyl-L-homocysteine + phosphatidyl-N-methylethanolamine (1-18:1, 2-18:1) | erm | 2.1.1.17, 2.1.1.71 | Q59LV5 or A0A1D8PKM5 | 22345606
phosphatidyl-N-methylethanolamine methyltransferase (1-18:1, 2-18:1), ER membrane | S-adenosyl-L-methionine + phosphatidyl-N-methylethanolamine (1-18:1, 2-18:1) => H+ + S-adenosyl-L-homocysteine + phosphatidyl-N,N-dimethylethanolamine (1-18:1, 2-18:1) | erm | 2.1.1.17, 2.1.1.71 | A0A1D8PKM5 | 22345606
phosphatidyl-N,N-dimethylethanolamine methyltransferase (1-18:1, 2-18:1), ER membrane | S-adenosyl-L-methionine + phosphatidyl-N,N-dimethylethanolamine (1-18:1, 2-18:1) => H+ + S-adenosyl-L-homocysteine + phosphatidylcholine (1-18:1, 2-18:1) | erm | 2.1.1.17, 2.1.1.71 | A0A1D8PKM5 | 22345606
PC phospholipase B (1-18:1, 2-18:1), ER membrane | H2O + phosphatidylcholine (1-18:1, 2-18:1) => H+ + oleate + 1-acylglycerophosphocholine (18:1) | erm | 3.1.1.5 | Q5A368 | 22345606
cholinephosphotransferase (1-16:0, 2-16:1), ER membrane | diglyceride (1-16:0, 2-16:1) + CDP-choline => H+ + CMP + phosphatidylcholine (1-16:0, 2-16:1) | erm | 2.7.8.1, 2.7.8.2 | Q59M00 | 22345606
cholinephosphotransferase (1-16:1, 2-16:1), ER membrane | diglyceride (1-16:1, 2-16:1) + CDP-choline => H+ + CMP + phosphatidylcholine (1-16:1, 2-16:1) | erm | 2.7.8.1, 2.7.8.2 | Q59M00 | 22345606
cholinephosphotransferase (1-18:0, 2-16:1), ER membrane | diglyceride (1-18:0, 2-16:1) + CDP-choline => H+ + CMP + phosphatidylcholine (1-18:0, 2-16:1) | erm | 2.7.8.1, 2.7.8.2 | Q59M00 | 22345606
cholinephosphotransferase (1-18:1, 2-16:1), ER membrane | diglyceride (1-18:1, 2-16:1) + CDP-choline => H+ + CMP + phosphatidylcholine (1-18:1, 2-16:1) | erm | 2.7.8.1, 2.7.8.2 | Q59M00 | 22345606
cholinephosphotransferase (1-16:0, 2-18:1), ER membrane | diglyceride (1-16:0, 2-18:1) + CDP-choline => H+ + CMP + phosphatidylcholine (1-16:0, 2-18:1) | erm | 2.7.8.1, 2.7.8.2 | Q59M00 | 22345606
cholinephosphotransferase (1-16:1, 2-18:1), ER membrane | diglyceride (1-16:1, 2-18:1) + CDP-choline => H+ + CMP + phosphatidylcholine (1-16:1, 2-18:1) | erm | 2.7.8.1, 2.7.8.2 | Q59M00 | 22345606
cholinephosphotransferase (1-18:0, 2-18:1), ER membrane | diglyceride (1-18:0, 2-18:1) + CDP-choline => H+ + CMP + phosphatidylcholine (1-18:0, 2-18:1) | erm | 2.7.8.1, 2.7.8.2 | Q59M00 | 22345606
cholinephosphotransferase (1-18:1, 2-18:1), ER membrane | diglyceride (1-18:1, 2-18:1) + CDP-choline => H+ + CMP + phosphatidylcholine (1-18:1, 2-18:1) | erm | 2.7.8.1, 2.7.8.2 | Q59M00 | 22345606
PC phospholipase B (1-16:0, 2-16:1), cell envelope | phosphatidylcholine (1-16:0, 2-16:1) + H2O => H+ + 1-acylglycerophosphocholine (16:0) + palmitoleate | ce | 3.1.1.5 | Q9UWF6 or A0A1D8PPS2 or A0A1D8PEB1 or A0A1D8PGF0 or A0A1D8PN71 or A0A1D8PU17 | 22345606
LPC phospholipase B (16:0), cell envelope | H2O + 1-acylglycerophosphocholine (16:0) => H+ + sn-glycero-3-phosphocholine + palmitate | ce | 3.1.1.5 | Q9UWF6 or A0A1D8PPS2 or A0A1D8PEB1 or A0A1D8PGF0 or A0A1D8PN71 or A0A1D8PU17 | 22345606
PC phospholipase B (1-16:1, 2-16:1), cell envelope | H2O + phosphatidylcholine (1-16:1, 2-16:1) => H+ + palmitoleate + 1-acylglycerophosphocholine (16:1) | ce | 3.1.1.5 | Q9UWF6 or A0A1D8PPS2 or A0A1D8PEB1 or A0A1D8PGF0 or A0A1D8PN71 or A0A1D8PU17 | 22345606
LPC phospholipase B (16:1), cell envelope | H2O + 1-acylglycerophosphocholine (16:1) => H+ + sn-glycero-3-phosphocholine + palmitoleate | ce | 3.1.1.5 | Q9UWF6 or A0A1D8PPS2 or A0A1D8PEB1 or A0A1D8PGF0 or A0A1D8PN71 or A0A1D8PU17 | 22345606
PC phospholipase B (1-18:0, 2-16:1), cell envelope | H2O + phosphatidylcholine (1-18:0, 2-16:1) => H+ + palmitoleate + 1-acylglycerophosphocholine (18:0) | ce | 3.1.1.5 | Q9UWF6 or A0A1D8PPS2 or A0A1D8PEB1 or A0A1D8PGF0 or A0A1D8PN71 or A0A1D8PU17 | 22345606
LPC phospholipase B (18:0), cell envelope | H2O + 1-acylglycerophosphocholine (18:0) => H+ + sn-glycero-3-phosphocholine + stearate | ce | 3.1.1.5 | Q9UWF6 or A0A1D8PPS2 or A0A1D8PEB1 or A0A1D8PGF0 or A0A1D8PN71 or A0A1D8PU17 | 22345606
PC phospholipase B (1-18:1, 2-16:1), cell envelope | H2O + phosphatidylcholine (1-18:1, 2-16:1) => H+ + palmitoleate + 1-acylglycerophosphocholine (18:1) | ce | 3.1.1.5 | Q9UWF6 or A0A1D8PPS2 or A0A1D8PEB1 or A0A1D8PGF0 or A0A1D8PN71 or A0A1D8PU17 | 22345606
LPC phospholipase B (18:1), cell envelope | H2O + 1-acylglycerophosphocholine (18:1) => H+ + sn-glycero-3-phosphocholine + oleate | ce | 3.1.1.5 | Q9UWF6 or A0A1D8PPS2 or A0A1D8PEB1 or A0A1D8PGF0 or A0A1D8PN71 or A0A1D8PU17 | 22345606
PC phospholipase B (1-16:0, 2-18:1), cell envelope | H2O + phosphatidylcholine (1-16:0, 2-18:1) => H+ + 1-acylglycerophosphocholine (16:0) + oleate | ce | 3.1.1.5 | Q9UWF6 or A0A1D8PPS2 or A0A1D8PEB1 or A0A1D8PGF0 or A0A1D8PN71 or A0A1D8PU17 | 22345606
PC phospholipase B (1-16:1, 2-18:1), cell envelope | H2O + phosphatidylcholine (1-16:1, 2-18:1) => H+ + 1-acylglycerophosphocholine (16:1) + oleate | ce | 3.1.1.5 | Q9UWF6 or A0A1D8PPS2 or A0A1D8PEB1 or A0A1D8PGF0 or A0A1D8PN71 or A0A1D8PU17 | 22345606
PC phospholipase B (1-18:0, 2-18:1), cell envelope | H2O + phosphatidylcholine (1-18:0, 2-18:1) => H+ + 1-acylglycerophosphocholine (18:0) + oleate | ce | 3.1.1.5 | Q9UWF6 or A0A1D8PPS2 or A0A1D8PEB1 or A0A1D8PGF0 or A0A1D8PN71 or A0A1D8PU17 | 22345606
PC phospholipase B (1-18:1, 2-18:1), cell envelope | H2O + phosphatidylcholine (1-18:1, 2-18:1) => H+ + 1-acylglycerophosphocholine (18:1) + oleate | ce | 3.1.1.5 | Q9UWF6 or A0A1D8PPS2 or A0A1D8PEB1 or A0A1D8PGF0 or A0A1D8PN71 or A0A1D8PU17 | 22345606
PE phospholipase B (1-16:0, 2-16:1), cell envelope | H2O + phosphatidylethanolamine (1-16:0, 2-16:1) => H+ + palmitoleate + 1-acylglycerophosphoethanolamine (16:0) | ce | 3.1.1.5 | Q9UWF6 or A0A1D8PPS2 or A0A1D8PEB1 or A0A1D8PGF0 or A0A1D8PN71 or A0A1D8PU17 | 22345606
LPE phospholipase B (16:0), cell envelope | H2O + 1-acylglycerophosphoethanolamine (16:0) => H+ + palmitate + sn-glycero-3-phosphoethanolamine | ce | 3.1.1.5 | Q9UWF6 or A0A1D8PPS2 or A0A1D8PEB1 or A0A1D8PGF0 or A0A1D8PN71 or A0A1D8PU17 | 22345606
PE phospholipase B (1-16:1, 2-16:1), cell envelope | H2O + phosphatidylethanolamine (1-16:1, 2-16:1) => H+ + palmitoleate + 1-acylglycerophosphoethanolamine (16:1) | ce | 3.1.1.5 | Q9UWF6 or A0A1D8PPS2 or A0A1D8PEB1 or A0A1D8PGF0 or A0A1D8PN71 or A0A1D8PU17 | 22345606
LPE phospholipase B (16:1), cell envelope | H2O + 1-acylglycerophosphoethanolamine (16:1) => H+ + palmitoleate + sn-glycero-3-phosphoethanolamine | ce | 3.1.1.5 | Q9UWF6 or A0A1D8PPS2 or A0A1D8PEB1 or A0A1D8PGF0 or A0A1D8PN71 or A0A1D8PU17 | 22345606
PE phospholipase B (1-18:0, 2-16:1), cell envelope | H2O + phosphatidylethanolamine (1-18:0, 2-16:1) => H+ + palmitoleate + 1-acylglycerophosphoethanolamine (18:0) | ce | 3.1.1.5 | Q9UWF6 or A0A1D8PPS2 or A0A1D8PEB1 or A0A1D8PGF0 or A0A1D8PN71 or A0A1D8PU17 | 22345606
LPE phospholipase B (18:0), cell envelope | H2O + 1-acylglycerophosphoethanolamine (18:0) => H+ + stearate + sn-glycero-3-phosphoethanolamine | ce | 3.1.1.5 | Q9UWF6 or A0A1D8PPS2 or A0A1D8PEB1 or A0A1D8PGF0 or A0A1D8PN71 or A0A1D8PU17 | 22345606
PE phospholipase B (1-18:1, 2-16:1), cell envelope | H2O + phosphatidylethanolamine (1-18:1, 2-16:1) => H+ + palmitoleate + 1-acylglycerophosphoethanolamine (18:1) | ce | 3.1.1.5 | Q9UWF6 or A0A1D8PPS2 or A0A1D8PEB1 or A0A1D8PGF0 or A0A1D8PN71 or A0A1D8PU17 | 22345606
LPE phospholipase B (18:1), cell envelope | H2O + 1-acylglycerophosphoethanolamine (18:1) => H+ + oleate + sn-glycero-3-phosphoethanolamine | ce | 3.1.1.5 | Q9UWF6 or A0A1D8PPS2 or A0A1D8PEB1 or A0A1D8PGF0 or A0A1D8PN71 or A0A1D8PU17 | 22345606
PE phospholipase B (1-16:0, 2-18:1), cell envelope | H2O + phosphatidylethanolamine (1-16:0, 2-18:1) => H+ + oleate + 1-acylglycerophosphoethanolamine (16:0) | ce | 3.1.1.5 | Q9UWF6 or A0A1D8PPS2 or A0A1D8PEB1 or A0A1D8PGF0 or A0A1D8PN71 or A0A1D8PU17 | 22345606
PE phospholipase B (1-16:1, 2-18:1), cell envelope | H2O + phosphatidylethanolamine (1-16:1, 2-18:1) => H+ + oleate + 1-acylglycerophosphoethanolamine (16:1) | ce | 3.1.1.5 | Q9UWF6 or A0A1D8PPS2 or A0A1D8PEB1 or A0A1D8PGF0 or A0A1D8PN71 or A0A1D8PU17 | 22345606
PE phospholipase B (1-18:0, 2-18:1), cell envelope | H2O + phosphatidylethanolamine (1-18:0, 2-18:1) => H+ + oleate + 1-acylglycerophosphoethanolamine (18:0) | ce | 3.1.1.5 | Q9UWF6 or A0A1D8PPS2 or A0A1D8PEB1 or A0A1D8PGF0 or A0A1D8PN71 or A0A1D8PU17 | 22345606
PE phospholipase B (1-18:1, 2-18:1), cell envelope | H2O + phosphatidylethanolamine (1-18:1, 2-18:1) => H+ + oleate + 1-acylglycerophosphoethanolamine (18:1) | ce | 3.1.1.5 | Q9UWF6 or A0A1D8PPS2 or A0A1D8PEB1 or A0A1D8PGF0 or A0A1D8PN71 or A0A1D8PU17 | 22345606
PS phospholipase B (1-16:0, 2-16:1), cell envelope | H2O + phosphatidyl-L-serine (1-16:0, 2-16:1) => H+ + palmitoleate + 1-acylglycerophosphoserine (16:0) | ce | 3.1.1.5 | A0A1D8PEB1 or A0A1D8PPS2 or Q9UWF6 or A0A1D8PGF0 or A0A1D8PU17 | 22345606
LPS phospholipase B (16:0), cell envelope | H2O + 1-acylglycerophosphoserine (16:0) => H+ + palmitate + sn-glycero-3-phosphoserine | ce | 3.1.1.5 | A0A1D8PEB1 or A0A1D8PPS2 or Q9UWF6 or A0A1D8PGF0 or A0A1D8PU17 | 22345606
PS phospholipase B (1-16:1, 2-16:1), cell envelope | H2O + phosphatidyl-L-serine (1-16:1, 2-16:1) => H+ + palmitoleate + 1-acylglycerophosphoserine (16:1) | ce | 3.1.1.5 | A0A1D8PEB1 or A0A1D8PPS2 or Q9UWF6 or A0A1D8PGF0 or A0A1D8PU17 | 22345606
LPS phospholipase B (16:1), cell envelope | H2O + 1-acylglycerophosphoserine (16:1) => H+ + palmitoleate + sn-glycero-3-phosphoserine | ce | 3.1.1.5 | A0A1D8PEB1 or A0A1D8PPS2 or Q9UWF6 or A0A1D8PGF0 or A0A1D8PU17 | 22345606
PS phospholipase B (1-18:0, 2-16:1), cell envelope | H2O + phosphatidyl-L-serine (1-18:0, 2-16:1) => H+ + palmitoleate + 1-acylglycerophosphoserine (18:0) | ce | 3.1.1.5 | A0A1D8PEB1 or A0A1D8PPS2 or Q9UWF6 or A0A1D8PGF0 or A0A1D8PU17 | 22345606
LPS phospholipase B (18:0), cell envelope | H2O + 1-acylglycerophosphoserine (18:0) => H+ + stearate + sn-glycero-3-phosphoserine | ce | 3.1.1.5 | A0A1D8PEB1 or A0A1D8PPS2 or Q9UWF6 or A0A1D8PGF0 or A0A1D8PU17 | 22345606
PS phospholipase B (1-18:1, 2-16:1), cell envelope | H2O + phosphatidyl-L-serine (1-18:1, 2-16:1) => H+ + palmitoleate + 1-acylglycerophosphoserine (18:1) | ce | 3.1.1.5 | A0A1D8PEB1 or A0A1D8PPS2 or Q9UWF6 or A0A1D8PGF0 or A0A1D8PU17 | 22345606
LPS phospholipase B (18:1), cell envelope | H2O + 1-acylglycerophosphoserine (18:1) => H+ + oleate + sn-glycero-3-phosphoserine | ce | 3.1.1.5 | A0A1D8PEB1 or A0A1D8PPS2 or Q9UWF6 or A0A1D8PGF0 or A0A1D8PU17 | 22345606
PS phospholipase B (1-16:0, 2-18:1), cell envelope | H2O + phosphatidyl-L-serine (1-16:0, 2-18:1) => H+ + oleate + 1-acylglycerophosphoserine (16:0) | ce | 3.1.1.5 | A0A1D8PEB1 or A0A1D8PPS2 or Q9UWF6 or A0A1D8PGF0 or A0A1D8PU17 | 22345606
PS phospholipase B (1-16:1, 2-18:1), cell envelope | H2O + phosphatidyl-L-serine (1-16:1, 2-18:1) => H+ + oleate + 1-acylglycerophosphoserine (16:1) | ce | 3.1.1.5 | A0A1D8PEB1 or A0A1D8PPS2 or Q9UWF6 or A0A1D8PGF0 or A0A1D8PU17 | 22345606
PS phospholipase B (1-18:0, 2-18:1), cell envelope | H2O + phosphatidyl-L-serine (1-18:0, 2-18:1) => H+ + oleate + 1-acylglycerophosphoserine (18:0) | ce | 3.1.1.5 | A0A1D8PEB1 or A0A1D8PPS2 or Q9UWF6 or A0A1D8PGF0 or A0A1D8PU17 | 22345606
PS phospholipase B (1-18:1, 2-18:1), cell envelope | H2O + phosphatidyl-L-serine (1-18:1, 2-18:1) => H+ + oleate + 1-acylglycerophosphoserine (18:1) | ce | 3.1.1.5 | A0A1D8PEB1 or A0A1D8PPS2 or Q9UWF6 or A0A1D8PGF0 or A0A1D8PU17 | 22345606
PI phospholipase B (1-16:0, 2-16:1), cell envelope | 1-phosphatidyl-1D-myo-inositol (1-16:0, 2-16:1) + H2O => H+ + palmitoleate + 1-acylglycerophosphoinositol (16:0) | ce | 3.1.1.5 | A0A1D8PEB1 or A0A1D8PPS2 or Q9UWF6 or A0A1D8PGF0 or A0A1D8PU17 | 22345606
LPI phospholipase B (16:0), cell envelope | H2O + 1-acylglycerophosphoinositol (16:0) => 2 H+ + palmitate + 1-(sn-glycero-3-phospho)-1D-myo-inositol | ce | 3.1.1.5 | A0A1D8PEB1 or A0A1D8PPS2 or Q9UWF6 or A0A1D8PGF0 or A0A1D8PU17 | 22345606
PI phospholipase B (1-16:1, 2-16:1), cell envelope | 1-phosphatidyl-1D-myo-inositol (1-16:1, 2-16:1) + H2O => H+ + palmitoleate + 1-acylglycerophosphoinositol (16:1) | ce | 3.1.1.5 | A0A1D8PEB1 or A0A1D8PPS2 or Q9UWF6 or A0A1D8PGF0 or A0A1D8PU17 | 22345606
LPI phospholipase B (16:1), cell envelope | H2O + 1-acylglycerophosphoinositol (16:1) => 2 H+ + palmitoleate + 1-(sn-glycero-3-phospho)-1D-myo-inositol | ce | 3.1.1.5 | A0A1D8PEB1 or A0A1D8PPS2 or Q9UWF6 or A0A1D8PGF0 or A0A1D8PU17 | 22345606
PI phospholipase B (1-18:0, 2-16:1), cell envelope | 1-phosphatidyl-1D-myo-inositol (1-18:0, 2-16:1) + H2O => H+ + palmitoleate + 1-acylglycerophosphoinositol (18:0) | ce | 3.1.1.5 | A0A1D8PEB1 or A0A1D8PPS2 or Q9UWF6 or A0A1D8PGF0 or A0A1D8PU17 | 22345606
LPI phospholipase B (18:0), cell envelope | H2O + 1-acylglycerophosphoinositol (18:0) => 2 H+ + stearate + 1-(sn-glycero-3-phospho)-1D-myo-inositol | ce | 3.1.1.5 | A0A1D8PEB1 or A0A1D8PPS2 or Q9UWF6 or A0A1D8PGF0 or A0A1D8PU17 | 22345606
PI phospholipase B (1-18:1, 2-16:1), cell envelope | 1-phosphatidyl-1D-myo-inositol (1-18:1, 2-16:1) + H2O => H+ + palmitoleate + 1-acylglycerophosphoinositol (18:1) | ce | 3.1.1.5 | A0A1D8PEB1 or A0A1D8PPS2 or Q9UWF6 or A0A1D8PGF0 or A0A1D8PU17 | 22345606
LPI phospholipase B (18:1), cell envelope | H2O + 1-acylglycerophosphoinositol (18:1) => 2 H+ + oleate + 1-(sn-glycero-3-phospho)-1D-myo-inositol | ce | 3.1.1.5 | A0A1D8PEB1 or A0A1D8PPS2 or Q9UWF6 or A0A1D8PGF0 or A0A1D8PU17 | 22345606
PI phospholipase B (1-16:0, 2-18:1), cell envelope | 1-phosphatidyl-1D-myo-inositol (1-16:0, 2-18:1) + H2O => H+ + oleate + 1-acylglycerophosphoinositol (16:0) | ce | 3.1.1.5 | A0A1D8PEB1 or A0A1D8PPS2 or Q9UWF6 or A0A1D8PGF0 or A0A1D8PU17 | 22345606
PI phospholipase B (1-16:1, 2-18:1), cell envelope | 1-phosphatidyl-1D-myo-inositol (1-16:1, 2-18:1) + H2O => H+ + oleate + 1-acylglycerophosphoinositol (16:1) | ce | 3.1.1.5 | A0A1D8PEB1 or A0A1D8PPS2 or Q9UWF6 or A0A1D8PGF0 or A0A1D8PU17 | 22345606
PI phospholipase B (1-18:0, 2-18:1), cell envelope | 1-phosphatidyl-1D-myo-inositol (1-18:0, 2-18:1) + H2O => H+ + oleate + 1-acylglycerophosphoinositol (18:0) | ce | 3.1.1.5 | A0A1D8PEB1 or A0A1D8PPS2 or Q9UWF6 or A0A1D8PGF0 or A0A1D8PU17 | 22345606
PI phospholipase B (1-18:1, 2-18:1), cell envelope | 1-phosphatidyl-1D-myo-inositol (1-18:1, 2-18:1) + H2O => H+ + oleate + 1-acylglycerophosphoinositol (18:1) | ce | 3.1.1.5 | A0A1D8PEB1 or A0A1D8PPS2 or Q9UWF6 or A0A1D8PGF0 or A0A1D8PU17 | 22345606
PC phospholipase D (1-16:0, 2-16:1), cell envelope | H+ + phosphatidylcholine (1-16:0, 2-16:1) + H2O => choline + phosphatidate (1-16:0, 2-16:1) | ce | 3.1.4.4 | A0A1D8PF62 | 22345606
PC phospholipase D (1-16:1, 2-16:1), cell envelope | H+ + H2O + phosphatidylcholine (1-16:1, 2-16:1) => choline + phosphatidate (1-16:1, 2-16:1) | ce | 3.1.4.4 | A0A1D8PF62 | 22345606
PC phospholipase D (1-18:0, 2-16:1), cell envelope | H+ + H2O + phosphatidylcholine (1-18:0, 2-16:1) => choline + phosphatidate (1-18:0, 2-16:1) | ce | 3.1.4.4 | A0A1D8PF62 | 22345606
PC phospholipase D (1-18:1, 2-16:1), cell envelope | H+ + H2O + phosphatidylcholine (1-18:1, 2-16:1) => choline + phosphatidate (1-18:1, 2-16:1) | ce | 3.1.4.4 | A0A1D8PF62 | 22345606
PC phospholipase D (1-16:0, 2-18:1), cell envelope | H+ + H2O + phosphatidylcholine (1-16:0, 2-18:1) => choline + phosphatidate (1-16:0, 2-18:1) | ce | 3.1.4.4 | A0A1D8PF62 | 22345606
PC phospholipase D (1-16:1, 2-18:1), cell envelope | H+ + H2O + phosphatidylcholine (1-16:1, 2-18:1) => choline + phosphatidate (1-16:1, 2-18:1) | ce | 3.1.4.4 | A0A1D8PF62 | 22345606
PC phospholipase D (1-18:0, 2-18:1), cell envelope | H+ + H2O + phosphatidylcholine (1-18:0, 2-18:1) => choline + phosphatidate (1-18:0, 2-18:1) | ce | 3.1.4.4 | A0A1D8PF62 | 22345606
PC phospholipase D (1-18:1, 2-18:1), cell envelope | H+ + H2O + phosphatidylcholine (1-18:1, 2-18:1) => choline + phosphatidate (1-18:1, 2-18:1) | ce | 3.1.4.4 | A0A1D8PF62 | 22345606
CTP:phosphatidate cytidyltransferase | CTP + H+ + phosphatidate <=> diphosphate + CDP-diacylglycerol | mitochondrion | 2.7.7.41 | A0A1D8PND1 | -
Putative esterase YMR210W (EC 3.1.1.-) | H2O + 1-oleoyl-sn-glycerol => glycerol + H+ + oleate | cytosol | 3.1.1.- | Q59U61 | -
glycerol-3-phosphate dehydrogenase (fad) | FAD + glycerol 3-phosphate + H+ => dihydroxyacetone phosphate + FADH2 | mitochondrion | 1.1.5.3 | A0A1D8PMP1 | -
glycerol-3-phosphate dehydrogenase (NAD) | dihydroxyacetone phosphate + H+ + NADH => glycerol 3-phosphate + NAD | mitochondrion | 1.1.1.8 | Q59XU9 or Q59W33 | -

Subsystem: Glycerophospholipid metabolism